Lactobacillus delbrueckii strain Lacto_22L (Tjmoutinho/Lactobacillus): Benzoate degradation
Organism: Lactobacillus delbrueckii
3 reactions and 2 genes.
The model file names no subsystems; reactions are grouped by the subsystem or pathway that their identifiers have in BiGG, VMH, KEGG or MetaCyc, so a group may be only a fragment of its pathway.

1. 4-Carboxymuconolactone carboxy-lyase (rxn02483_c), EC 4.1.1.44
   H+ + 4-Carboxymuconolactone -> CO2 + 3-oxoadipate-enol-lactone  (cytosol)
   Genes: 1584_._14_._peg_._540

2. 4-oxalocrotonate tautomerase (rxn02788_c), EC 5.3.2.-, 5.3.2.6
   2-Hydroxymuconate -> 4-Oxalocrotonate  (cytosol)
   Genes: 1584_._14_._peg_._1870

3. 4-hydroxybenzoate,NADH:oxygen oxidoreductase (1-hydroxylating, decarboxylating) (rxn00961_c), EC 1.14.13.64
   H2O + NAD + CO2 + Quinol -> NADH + O2 + 2 H+ + 4-Hydroxybenzoate  (cytosol)

Genes: 1584_._14_._peg_._540, 1584_._14_._peg_._1870